Metabolic pathways - Azospirillum ramasamyi (part 3 of 9)
KEGG pathway azm01100
Organism: Azospirillum ramasamyi (Prokaryotes > Bacteria > Alphaproteobacteria > Azospirillum)
Genes are placed on KEGG's reference pathway by orthology. The organism may not use every step.

## ADP-LDmanHep biosynthesis, sedoheptulose-7P => ADP-LDmanHep (module M00064, complete in this genome)
(3) D-glycero-beta-D-manno-Heptose 1,7-bisphosphate <=> D-glycero-beta-D-manno-Heptose 1-phosphate. D-glycero-beta-D-manno-Heptose 1,7-bisphosphate + H2O <=> D-glycero-beta-D-manno-Heptose 1-phosphate + Orthophosphate (R05647, EC 3.1.3.82). Catalysed by D-glycero-D-manno-heptose 1,7-bisphosphate phosphatase: DM194_27150.
(4) D-glycero-beta-D-manno-Heptose 1-phosphate <=> ADP-D-glycero-beta-D-manno-heptose. ATP + D-glycero-beta-D-manno-Heptose 1-phosphate <=> Diphosphate + ADP-D-glycero-beta-D-manno-heptose (R05644, EC 2.7.7.70). Catalysed by D-beta-D-heptose 7-phosphate kinase / D-beta-D-heptose 1-phosphate adenosyltransferase: DM194_09820.
(5) ADP-D-glycero-beta-D-manno-heptose <=> ADP-L-glycero-beta-D-manno-heptose (R05176, EC 5.1.3.20). Catalysed by ADP-L-glycero-D-manno-heptose 6-epimerase: rfaD (DM194_08400).

## Tyrosine degradation, tyrosine => homogentisate (module M00044, complete in this genome)
(1) L-Tyrosine <=> 3-(4-Hydroxyphenyl)pyruvate. L-Tyrosine + 2-Oxoglutarate <=> 3-(4-Hydroxyphenyl)pyruvate + L-Glutamate (R00734, EC 2.6.1.1, 2.6.1.57, 2.6.1.9). Catalysed by aspartate aminotransferase: DM194_10710; histidinol-phosphate aminotransferase: DM194_06150, DM194_16250; aromatic-amino-acid transaminase: DM194_16830.
(2) 3-(4-Hydroxyphenyl)pyruvate <=> Homogentisate. 3-(4-Hydroxyphenyl)pyruvate + Oxygen <=> Homogentisate + CO2 (R02521, EC 1.13.11.27). Catalysed by 4-hydroxyphenylpyruvate dioxygenase: hppD (DM194_22365).
(3) Homogentisate <=> 4-Maleylacetoacetate. Homogentisate + Oxygen <=> 4-Maleylacetoacetate (R02519, EC 1.13.11.5). Catalysed by homogentisate 1,2-dioxygenase: DM194_09595, DM194_23730.
(4) 4-Maleylacetoacetate <=> 4-Fumarylacetoacetate (R03181, EC 5.2.1.2). Catalysed by maleylacetoacetate isomerase: maiA (DM194_09535).
(5) 4-Fumarylacetoacetate <=> Acetoacetate + Fumarate. Acetoacetate + Fumarate <=> 4-Fumarylacetoacetate + H2O (R01364, EC 3.7.1.2). Catalysed by fumarylacetoacetate (FAA) hydrolase: DM194_09590.

## Histidine degradation, histidine => N-formiminoglutamate => glutamate (module M00045, complete in this genome)
(1) L-Histidine <=> Urocanate. L-Histidine <=> Urocanate + Ammonia (R01168, EC 4.3.1.3). Catalysed by histidine ammonia-lyase: hutH (DM194_18090).
(2) Urocanate <=> 4-Imidazolone-5-propanoate. 4-Imidazolone-5-propanoate <=> Urocanate + H2O (R02914, EC 4.2.1.49). Catalysed by urocanate hydratase: DM194_18110.
(3) 4-Imidazolone-5-propanoate <=> N-Formimino-L-glutamate. 4-Imidazolone-5-propanoate + H2O <=> N-Formimino-L-glutamate (R02288, EC 3.5.2.7). Catalysed by imidazolonepropionase: DM194_18100.
(4) N-Formimino-L-glutamate <=> N-Formyl-L-glutamate. N-Formimino-L-glutamate + H2O <=> N-Formyl-L-glutamate + Ammonia (R02286, EC 3.5.3.13). Catalysed by formimidoylglutamate deiminase: DM194_18095, DM194_21045.
(5) N-Formyl-L-glutamate <=> L-Glutamate. N-Formyl-L-glutamate + H2O <=> Formate + L-Glutamate (R00525, EC 3.5.1.68). Catalysed by N-formylglutamate deformylase: hutG (DM194_05285), hutG (DM194_18085).

## Pentose phosphate pathway, non-oxidative phase, fructose-6P => ribose-5P (module M00007, complete in this genome)
(1) D-Fructose 6-phosphate + D-Glyceraldehyde 3-phosphate <=> D-Erythrose 4-phosphate + D-Xylulose 5-phosphate (R01067, EC 2.2.1.1). Catalysed by transketolase: tkt (DM194_03020), DM194_15650, DM194_15655, tkt (DM194_20755).
(2) D-Erythrose 4-phosphate + D-Fructose 6-phosphate <=> Sedoheptulose 7-phosphate + D-Glyceraldehyde 3-phosphate. Sedoheptulose 7-phosphate + D-Glyceraldehyde 3-phosphate <=> D-Erythrose 4-phosphate + D-Fructose 6-phosphate (R08575, EC 2.2.1.2). Catalysed by transaldolase: fsa (DM194_09785).
(3) Sedoheptulose 7-phosphate + D-Glyceraldehyde 3-phosphate <=> D-Ribose 5-phosphate + D-Xylulose 5-phosphate (R01641, EC 2.2.1.1). Catalysed by transketolase: tkt, DM194_15650, DM194_15655.
(4) D-Xylulose 5-phosphate <=> D-Ribulose 5-phosphate. D-Ribulose 5-phosphate <=> D-Xylulose 5-phosphate (R01529, EC 5.1.3.1). Catalysed by ribulose-phosphate 3-epimerase: DM194_04750.
(5) D-Ribulose 5-phosphate <=> D-Ribose 5-phosphate. D-Ribose 5-phosphate <=> D-Ribulose 5-phosphate (R01056, EC 5.3.1.6). Catalysed by ribose 5-phosphate isomerase B: rpiB (DM194_03220).

## Coenzyme A biosynthesis, pantothenate => CoA (module M00120, complete in this genome)
(1) Pantothenate <=> D-4'-Phosphopantothenate. ATP + Pantothenate <=> ADP + D-4'-Phosphopantothenate (R03018, EC 2.7.1.33). Catalysed by type III pantothenate kinase: DM194_07960.
(2) D-4'-Phosphopantothenate <=> (R)-4'-Phosphopantothenoyl-L-cysteine. CTP + D-4'-Phosphopantothenate + L-Cysteine <=> CMP + Diphosphate + (R)-4'-Phosphopantothenoyl-L-cysteine (R04231, EC 6.3.2.5). Catalysed by phosphopantothenoylcysteine decarboxylase / phosphopantothenate---cysteine ligase: coaBC (DM194_11265).
(3) (R)-4'-Phosphopantothenoyl-L-cysteine <=> Pantetheine 4'-phosphate. (R)-4'-Phosphopantothenoyl-L-cysteine <=> Pantetheine 4'-phosphate + CO2 (R03269, EC 4.1.1.36). Catalysed by phosphopantothenoylcysteine decarboxylase / phosphopantothenate---cysteine ligase: coaBC.
(4) Pantetheine 4'-phosphate <=> Dephospho-CoA. ATP + Pantetheine 4'-phosphate <=> Diphosphate + Dephospho-CoA (R03035, EC 2.7.7.3). Catalysed by pantetheine-phosphate adenylyltransferase: DM194_05115.
(5) Dephospho-CoA <=> CoA. ATP + Dephospho-CoA <=> ADP + CoA (R00130, EC 2.7.1.24). Catalysed by dephospho-CoA kinase: DM194_11710.

## Glycogen biosynthesis, glucose-1P => glycogen/starch (module M00854, complete in this genome)
(1) D-Glucose 1-phosphate <=> UDP-glucose. UTP + D-Glucose 1-phosphate <=> Diphosphate + UDP-glucose (R00289, EC 2.7.7.9). Catalysed by UTP--glucose-1-phosphate uridylyltransferase: galU (DM194_24020).
(2) UDP-glucose <=> Amylose. UDP-glucose + Amylose <=> UDP + Amylose (R00292, EC 2.4.1.11). Catalysed by glycogen synthase: DM194_18505, DM194_26955.
(3) From the substrate of step 1: D-Glucose 1-phosphate <=> ADP-glucose. Reaction R00948 (glgC), as in step 1 of module M00565.
(4) ADP-glucose <=> Amylose. Reaction R02421 (DM194_00205), as in step 2 of module M00565.
(5) Amylose <=> Starch. Reaction R02110 (DM194_15295), as in step 3 of module M00565.

## Molybdenum cofactor biosynthesis, GTP => molybdenum cofactor (module M00880, complete in this genome)
(1) GTP <=> (8S)-3',8-Cyclo-7,8-dihydroguanosine 5'-triphosphate. GTP + S-Adenosyl-L-methionine + Reduced acceptor <=> (8S)-3',8-Cyclo-7,8-dihydroguanosine 5'-triphosphate + 5'-Deoxyadenosine + L-Methionine + Acceptor (R09394, EC 4.1.99.22). Catalysed by GTP 3',8-cyclase: DM194_02310.
(2) (8S)-3',8-Cyclo-7,8-dihydroguanosine 5'-triphosphate <=> Precursor Z. (8S)-3',8-Cyclo-7,8-dihydroguanosine 5'-triphosphate + H2O <=> Precursor Z + Diphosphate (R11372, EC 4.6.1.17). Catalysed by cyclic pyranopterin monophosphate synthase: moaC (DM194_04045).
(3) Precursor Z <=> Molybdopterin. Precursor Z + 2 Thiocarboxy-[sulfur-carrier protein] <=> Molybdopterin + 2 Sulfur-carrier protein (R09395, EC 2.8.1.12). Catalysed by molybdopterin synthase catalytic subunit: DM194_04835.
(4) Molybdopterin <=> Adenylated molybdopterin. ATP + Molybdopterin <=> Diphosphate + Adenylated molybdopterin (R09726, EC 2.7.7.75). Catalysed by molybdopterin adenylyltransferase: moaB (DM194_25155); molybdopterin adenylyltransferase: DM194_16835.
(5) Adenylated molybdopterin <=> Molybdoenzyme molybdenum cofactor. Adenylated molybdopterin + Molybdate <=> Molybdoenzyme molybdenum cofactor + AMP + H2O (R09735, EC 2.10.1.1). Catalysed by molybdopterin molybdotransferase: DM194_04040, DM194_04845, DM194_05950, DM194_09345, DM194_09350.

## GDP-D-Rha4N biosynthesis, Fru-6P => GDP-D-Rha4N (module M01006, complete in this genome)
(1) D-Fructose 6-phosphate <=> D-Mannose 6-phosphate. D-Mannose 6-phosphate <=> D-Fructose 6-phosphate (R00772, EC 5.3.1.8). Catalysed by mannose-1-phosphate guanylyltransferase / mannose-6-phosphate isomerase: DM194_27330.
(2) D-Mannose 6-phosphate <=> D-Mannose 1-phosphate (R01818, EC 5.4.2.8). Catalysed by phosphomannomutase: DM194_24030.
(3) D-Mannose 1-phosphate <=> GDP-mannose. GTP + D-Mannose 1-phosphate <=> Diphosphate + GDP-mannose (R00885, EC 2.7.7.13). Catalysed by mannose-1-phosphate guanylyltransferase / mannose-6-phosphate isomerase: DM194_27330.
(4) GDP-mannose <=> GDP-4-dehydro-6-deoxy-D-mannose. GDP-mannose <=> GDP-4-dehydro-6-deoxy-D-mannose + H2O (R00888, EC 4.2.1.47). Catalysed by GDPmannose 4,6-dehydratase: gmd (DM194_26855), DM194_26860.
(5) GDP-4-dehydro-6-deoxy-D-mannose <=> GDP-4-amino-4,6-dideoxy-alpha-D-mannose. GDP-4-amino-4,6-dideoxy-alpha-D-mannose + 2-Oxoglutarate <=> GDP-4-dehydro-6-deoxy-D-mannose + L-Glutamate (R10460, EC 2.6.1.102). Catalysed by perosamine synthetase: DM194_08520.

## Adenine ribonucleotide biosynthesis, IMP => ADP,ATP (module M00049, complete in this genome)
(1) IMP <=> N6-(1,2-Dicarboxyethyl)-AMP. GTP + IMP + L-Aspartate <=> GDP + Orthophosphate + N6-(1,2-Dicarboxyethyl)-AMP (R01135, EC 6.3.4.4). Catalysed by adenylosuccinate synthase: DM194_17285.
(2) N6-(1,2-Dicarboxyethyl)-AMP <=> AMP. N6-(1,2-Dicarboxyethyl)-AMP <=> Fumarate + AMP (R01083, EC 4.3.2.2). Catalysed by adenylosuccinate lyase: DM194_02005.
(3) AMP <=> ADP. ATP + AMP <=> 2 ADP (R00127, EC 2.7.4.3). Catalysed by adenylate kinase: DM194_01695.
(4) ADP <=> ATP. ATP + NDP <=> ADP + Nucleoside triphosphate (R00331, EC 2.7.4.6). Catalysed by nucleoside-diphosphate kinase: DM194_03575.

## Glycine cleavage system (module M00621, complete in this genome)
(1) Glycine + Lipoylprotein <=> [Protein]-S8-aminomethyldihydrolipoyllysine + CO2 (R03425, EC 1.4.4.2). Catalysed by glycine cleavage system P protein (glycine dehydrogenase) subunit 1: DM194_05045; glycine cleavage system P protein (glycine dehydrogenase) subunit 2: DM194_05040.
(2) [Protein]-S8-aminomethyldihydrolipoyllysine + Tetrahydrofolate <=> Dihydrolipoylprotein + 5,10-Methylenetetrahydrofolate + Ammonia (R04125, EC 2.1.2.10). Catalysed by glycine cleavage system T protein (aminomethyltransferase): DM194_05055.
(3) Dihydrolipoylprotein <=> Lipoylprotein. Dihydrolipoylprotein + NAD+ <=> Lipoylprotein + NADH + H+ (R03815, EC 1.8.1.4). Catalysed by dihydrolipoyl dehydrogenase: lpdA, DM194_09810.
(4) From the substrate of step 2: Glycine + Tetrahydrofolate <=> Ammonia + 5,10-Methylenetetrahydrofolate. Glycine + Tetrahydrofolate + NAD+ <=> 5,10-Methylenetetrahydrofolate + Ammonia + CO2 + NADH + H+ (R01221, EC 1.4.1.27). Catalysed by glycine cleavage system P protein (glycine dehydrogenase) subunit 1: DM194_05045; glycine cleavage system P protein (glycine dehydrogenase) subunit 2: DM194_05040; dihydrolipoyl dehydrogenase: lpdA, DM194_09810; glycine cleavage system T protein (aminomethyltransferase): DM194_05055; glycine cleavage system H protein: gcvH (DM194_05050).

## Catechol ortho-cleavage, catechol => 3-oxoadipate (module M00568, complete in this genome)
(1) Catechol <=> cis,cis-Muconate. Catechol + Oxygen <=> cis,cis-Muconate (R00817, EC 1.13.11.1). Catalysed by catechol 1,2-dioxygenase: DM194_14260, catA (DM194_25880).
(2) cis,cis-Muconate <=> (S)-5-Oxo-2,5-dihydrofuran-2-acetate (R06989, EC 5.5.1.1). Catalysed by muconate cycloisomerase: DM194_14265, DM194_25890.
(3) (S)-5-Oxo-2,5-dihydrofuran-2-acetate <=> 2-Oxo-2,3-dihydrofuran-5-acetate (R06990, EC 5.3.3.4). Catalysed by muconolactone D-isomerase: catC (DM194_14275), catC (DM194_25885).
(4) 2-Oxo-2,3-dihydrofuran-5-acetate <=> 3-Oxoadipate. 2-Oxo-2,3-dihydrofuran-5-acetate + H2O <=> 3-Oxoadipate (R02991, EC 3.1.1.24). Catalysed by 3-oxoadipate enol-lactonase: pcaD (DM194_14285), pcaD (DM194_23515).

## Leucine biosynthesis, 2-oxoisovalerate => 2-oxoisocaproate (module M00432, complete in this genome)
(1) 3-Methyl-2-oxobutanoic acid + Acetyl-CoA <=> alpha-Isopropylmalate. alpha-Isopropylmalate + CoA <=> Acetyl-CoA + 3-Methyl-2-oxobutanoic acid + H2O (R01213, EC 2.3.3.13). Catalysed by 2-isopropylmalate synthase: leuA (DM194_08395), DM194_09300.
(2) alpha-Isopropylmalate => (2R,3S)-3-Isopropylmalate. alpha-Isopropylmalate <=> 2-Isopropylmaleate + H2O (R03968, EC 4.2.1.33). Catalysed by 3-isopropylmalate/(R)-2-methylmalate dehydratase large subunit: leuC (DM194_09225), leuC (DM194_15685), DM194_19900; 3-isopropylmalate/(R)-2-methylmalate dehydratase small subunit: leuD (DM194_02640), leuD (DM194_15680), DM194_19895. Then: (2R,3S)-3-Isopropylmalate <=> 2-Isopropylmaleate + H2O (R04001, EC 4.2.1.33). Catalysed by 3-isopropylmalate/(R)-2-methylmalate dehydratase large subunit: leuC, DM194_19900; 3-isopropylmalate/(R)-2-methylmalate dehydratase small subunit: leuD, DM194_19895.
(3) (2R,3S)-3-Isopropylmalate <=> 4-Methyl-2-oxopentanoate. (2R,3S)-3-Isopropylmalate + NAD+ <=> (2S)-2-Isopropyl-3-oxosuccinate + NADH + H+ (R04426, EC 1.1.1.85). Catalysed by 3-isopropylmalate dehydrogenase: leuB (DM194_02645). Then: 4-Methyl-2-oxopentanoate + CO2 <=> (2S)-2-Isopropyl-3-oxosuccinate (R01652). Non-enzymatic.

## Fatty acid biosynthesis, initiation (module M00082, complete in this genome)
(1) Acetyl-CoA <=> Malonyl-CoA. ATP + Acetyl-CoA + HCO3- <=> ADP + Orthophosphate + Malonyl-CoA (R00742, EC 6.4.1.2). Catalysed by acetyl-CoA carboxylase, biotin carboxylase subunit: accC (DM194_03515); acetyl-CoA carboxylase carboxyl transferase subunit alpha: DM194_10085; acetyl-CoA carboxylase carboxyl transferase subunit beta: DM194_11295; acetyl-CoA carboxylase biotin carboxyl carrier protein: accB (DM194_03510).
(2) Malonyl-CoA <=> Malonyl-[acyl-carrier protein]. Malonyl-CoA + Acyl-carrier protein <=> CoA + Malonyl-[acyl-carrier protein] (R01626, EC 2.3.1.39). Catalysed by [acyl-carrier-protein] S-malonyltransferase: fabD (DM194_06530).
(3) From the substrate of step 1: Acetyl-CoA <=> Acetyl-[acyl-carrier protein]. Reaction R01624. No gene is listed for this step.
(4) Acetyl-[acyl-carrier protein] + Malonyl-[acyl-carrier protein] <=> Acetoacetyl-[acp]. Reaction R04355 (DM194_19715, fabF), as in step 1 of module M00083.
* Alternative to steps 3-4: Acetyl-CoA + Malonyl-[acyl-carrier protein] <=> Acetoacetyl-[acp]. Acetyl-CoA + Malonyl-[acyl-carrier protein] <=> Acetoacetyl-[acp] + CoA + CO2 (R10707, EC 2.3.1.180). Catalysed by 3-oxoacyl-[acyl-carrier-protein] synthase III: DM194_03300, DM194_13655, DM194_27510.

## Pyruvate oxidation, pyruvate => acetyl-CoA (module M00307, complete in this genome)
(1) Pyruvate + Thiamin diphosphate => 2-(alpha-Hydroxyethyl)thiamine diphosphate. Pyruvate + Thiamin diphosphate <=> 2-(alpha-Hydroxyethyl)thiamine diphosphate + CO2 (R00014, EC 1.2.4.1, 2.2.1.6). Catalysed by pyruvate dehydrogenase E1 component subunit alpha: pdhA (DM194_04720); pyruvate dehydrogenase E1 component subunit beta: DM194_04715; pyruvate dehydrogenase E1 component: DM194_14450; acetolactate synthase I/II/III large subunit: DM194_08165, DM194_18435; acetolactate synthase I/III small subunit: DM194_08160.
(2) 2-(alpha-Hydroxyethyl)thiamine diphosphate + Enzyme N6-(lipoyl)lysine <=> [Dihydrolipoyllysine-residue acetyltransferase] S-acetyldihydrolipoyllysine + Thiamin diphosphate (R03270, EC 1.2.4.1). Catalysed by pyruvate dehydrogenase E1 component subunit alpha: pdhA; pyruvate dehydrogenase E1 component subunit beta: DM194_04715; pyruvate dehydrogenase E1 component: DM194_14450.
(3) [Dihydrolipoyllysine-residue acetyltransferase] S-acetyldihydrolipoyllysine => Acetyl-CoA + Enzyme N6-(dihydrolipoyl)lysine. Acetyl-CoA + Enzyme N6-(dihydrolipoyl)lysine <=> CoA + [Dihydrolipoyllysine-residue acetyltransferase] S-acetyldihydrolipoyllysine (R02569, EC 2.3.1.12). Catalysed by pyruvate dehydrogenase E2 component (dihydrolipoyllysine-residue acetyltransferase): DM194_02695, DM194_04710.
* Alternative to steps 1-3: Pyruvate <=> Acetyl-CoA. Pyruvate + CoA + NAD+ <=> Acetyl-CoA + CO2 + NADH + H+ (R00209, EC 1.2.1.104). Catalysed by pyruvate dehydrogenase E1 component subunit alpha: pdhA; pyruvate dehydrogenase E1 component subunit beta: DM194_04715; pyruvate dehydrogenase E1 component: DM194_14450; dihydrolipoyl dehydrogenase: lpdA, DM194_09810; pyruvate dehydrogenase E2 component (dihydrolipoyllysine-residue acetyltransferase): DM194_02695, DM194_04710. Alternatively: 2 Reduced ferredoxin + Acetyl-CoA + CO2 + 2 H+ <=> 2 Oxidized ferredoxin + Pyruvate + CoA (R01196, EC 1.2.7.1). Catalysed by pyruvate-ferredoxin/flavodoxin oxidoreductase: nifJ (DM194_17500). Alternatively: Pyruvate + CoA + Oxidized flavodoxin <=> Acetyl-CoA + CO2 + Reduced flavodoxin (R10866, EC 1.2.8.1). Catalysed by pyruvate-ferredoxin/flavodoxin oxidoreductase: nifJ.
(4) Enzyme N6-(dihydrolipoyl)lysine <=> Enzyme N6-(lipoyl)lysine. Reaction R07618 (lpdA, DM194_09810), as in step 6 of module M00009.

## dTDP-L-Rha biosynthesis, Glc-1P => dTDP-L-Rha (module M00793, complete in this genome)
(1) D-Glucose 1-phosphate <=> dTDP-glucose. dTTP + D-Glucose 1-phosphate <=> Diphosphate + dTDP-glucose (R02328, EC 2.7.7.24). Catalysed by glucose-1-phosphate thymidylyltransferase: rfbA (DM194_27285).
(2) dTDP-glucose <=> dTDP-4-oxo-6-deoxy-D-glucose. dTDP-glucose <=> dTDP-4-oxo-6-deoxy-D-glucose + H2O (R06513, EC 4.2.1.46). Catalysed by dTDP-glucose 4,6-dehydratase: rfbB (DM194_27275).
(3) dTDP-4-oxo-6-deoxy-D-glucose <=> dTDP-4-dehydro-beta-L-rhamnose (R06514, EC 5.1.3.13). Catalysed by dTDP-4-dehydrorhamnose 3,5-epimerase: rfbC (DM194_27270).
(4) dTDP-4-dehydro-beta-L-rhamnose <=> dTDP-L-rhamnose. dTDP-L-rhamnose + NADP+ <=> dTDP-4-dehydro-beta-L-rhamnose + NADPH + H+ (R02777, EC 1.1.1.133). Catalysed by dTDP-4-dehydrorhamnose reductase: rfbD (DM194_27280).

## Lipoic acid biosynthesis, plants and bacteria, octanoyl-ACP => dihydrolipoyl-E2/H (module M00881, complete in this genome)
(1) Octanoyl-[acp] <=> [Lipoyl-carrier protein E2]-N6-octanoyl-L-lysine. Octanoyl-[acp] + Lipoyl-carrier protein E2 <=> [Lipoyl-carrier protein E2]-N6-octanoyl-L-lysine + Acyl-carrier protein (R12427, EC 2.3.1.181). Catalysed by lipoyl(octanoyl) transferase: DM194_00805.
(2) [Lipoyl-carrier protein E2]-N6-octanoyl-L-lysine <=> Enzyme N6-(dihydrolipoyl)lysine. [Lipoyl-carrier protein E2]-N6-octanoyl-L-lysine + [Fe-S] cluster scaffold protein carrying a [4Fe-4S]2+ cluster + 2 S-Adenosyl-L-methionine + 2 Reduced [2Fe-2S] ferredoxin + 8 H+ <=> Enzyme N6-(dihydrolipoyl)lysine + [Fe-S] cluster scaffold protein + 2 Hydrogen sulfide + 4 Fe2+ + 2 L-Methionine + 2 5'-Deoxyadenosine + 2 Oxidized [2Fe-2S] ferredoxin (R12423, EC 2.8.1.8). Catalysed by lipoyl synthase: lipA (DM194_02685), lipA (DM194_04690).
(3) From the substrate of step 1: Octanoyl-[acp] <=> [Glycine cleavage system H]-N6-octanoyl-L-lysine. Octanoyl-[acp] + Glycine cleavage system H <=> [Glycine cleavage system H]-N6-octanoyl-L-lysine + Acyl-carrier protein (R12428, EC 2.3.1.181). Catalysed by lipoyl(octanoyl) transferase: DM194_00805.
(4) [Glycine cleavage system H]-N6-octanoyl-L-lysine <=> Dihydrolipoylprotein. [Glycine cleavage system H]-N6-octanoyl-L-lysine + [Fe-S] cluster scaffold protein carrying a [4Fe-4S]2+ cluster + 2 S-Adenosyl-L-methionine + 2 Reduced [2Fe-2S] ferredoxin + 8 H+ <=> Dihydrolipoylprotein + [Fe-S] cluster scaffold protein + 2 Hydrogen sulfide + 4 Fe2+ + 2 L-Methionine + 2 5'-Deoxyadenosine + 2 Oxidized [2Fe-2S] ferredoxin (R12424, EC 2.8.1.8). Catalysed by lipoyl synthase: lipA.

## Guanine ribonucleotide degradation, GMP => Urate (module M00959, complete in this genome)
(1) GMP <=> Guanosine. GMP + H2O <=> Guanosine + Orthophosphate (R01227, EC 3.1.3.5). Catalysed by 5'/3'-nucleotidase: DM194_04345; 5'-nucleotidase / UDP-sugar diphosphatase: DM194_13545, DM194_16695.
(2) Guanosine <=> Guanine. Guanosine + Orthophosphate <=> Guanine + alpha-D-Ribose 1-phosphate (R02147, EC 2.4.2.1). Catalysed by purine-nucleoside phosphorylase: DM194_12695; purine-nucleoside/S-methyl-5'-thioadenosine phosphorylase / adenosine deaminase: pgeF.
(3) Guanine <=> Xanthine. Guanine + H2O <=> Xanthine + Ammonia (R01676, EC 3.5.4.3). Catalysed by guanine deaminase: guaD (DM194_22455).
(4) Xanthine <=> Urate. Reaction R02103 (DM194_14030, DM194_15635, DM194_20430, DM194_14025, DM194_15630, DM194_20425, xdhA, xdhB, DM194_14020, DM194_15625, DM194_20420), as in step 7 of module M00958.

## Serine biosynthesis, glycerate-3P => serine (module M00020, complete in this genome)
(1) 3-Phospho-D-glycerate <=> 3-Phosphonooxypyruvate. 3-Phospho-D-glycerate + NAD+ <=> 3-Phosphonooxypyruvate + NADH + H+ (R01513, EC 1.1.1.95). Catalysed by D-3-phosphoglycerate dehydrogenase / 2-oxoglutarate reductase: DM194_03370.
(2) 3-Phosphonooxypyruvate <=> O-Phospho-L-serine. O-Phospho-L-serine + 2-Oxoglutarate <=> 3-Phosphonooxypyruvate + L-Glutamate (R04173, EC 2.6.1.52). Catalysed by phosphoserine aminotransferase: DM194_19145.
(3) O-Phospho-L-serine <=> L-Serine. O-Phospho-L-serine + H2O <=> L-Serine + Orthophosphate (R00582, EC 3.1.3.3). Catalysed by phosphoserine phosphatase: serB (DM194_08180).

## Phenylalanine biosynthesis, chorismate => phenylpyruvate => phenylalanine (module M00024, complete in this genome)
(1) Chorismate <=> Prephenate (R01715, EC 5.4.99.5). Catalysed by chorismate mutase / prephenate dehydratase: pheA (DM194_16245).
(2) Prephenate <=> Phenylpyruvate. Prephenate <=> Phenylpyruvate + H2O + CO2 (R01373, EC 4.2.1.51). Catalysed by prephenate dehydratase: DM194_00740; chorismate mutase / prephenate dehydratase: pheA.
(3) Phenylpyruvate <=> L-Phenylalanine. L-Phenylalanine + 2-Oxoglutarate <=> Phenylpyruvate + L-Glutamate (R00694, EC 2.6.1.1, 2.6.1.57, 2.6.1.9). Catalysed by aspartate aminotransferase: DM194_10710; histidinol-phosphate aminotransferase: DM194_06150, DM194_16250; aromatic-amino-acid transaminase: DM194_16830.

## Tyrosine biosynthesis, chorismate => arogenate => tyrosine (module M00040, complete in this genome)
(1) Chorismate <=> Prephenate. Reaction R01715 (pheA), as in step 1 of module M00024.
(2) Prephenate <=> L-Arogenate. Oxaloacetate + L-Arogenate <=> L-Aspartate + Prephenate (R01731, EC 2.6.1.57). Catalysed by aromatic-amino-acid transaminase: DM194_16830.
(3) L-Arogenate <=> L-Tyrosine. L-Arogenate + NAD+ <=> L-Tyrosine + CO2 + NADH + H+ (R00732, EC 1.3.1.43). Catalysed by cyclohexadieny/prephenate dehydrogenase: DM194_23360.

## Proline biosynthesis, glutamate => proline (module M00015, complete in this genome)
(1) L-Glutamate <=> L-Glutamyl 5-phosphate. ATP + L-Glutamate <=> ADP + L-Glutamyl 5-phosphate (R00239, EC 2.7.2.11). Catalysed by glutamate 5-kinase: DM194_08905.
(2) L-Glutamyl 5-phosphate <=> L-Glutamate 5-semialdehyde. L-Glutamate 5-semialdehyde + Orthophosphate + NADP+ <=> L-Glutamyl 5-phosphate + NADPH + H+ (R03313, EC 1.2.1.41). Catalysed by glutamate-5-semialdehyde dehydrogenase: DM194_08955.
(3) L-Glutamate 5-semialdehyde <=> (S)-1-Pyrroline-5-carboxylate. L-Glutamate 5-semialdehyde <=> (S)-1-Pyrroline-5-carboxylate + H2O (R03314). Non-enzymatic.
(4) (S)-1-Pyrroline-5-carboxylate <=> L-Proline. L-Proline + NADP+ <=> (S)-1-Pyrroline-5-carboxylate + NADPH + H+ (R01251, EC 1.5.1.2). Catalysed by pyrroline-5-carboxylate reductase: DM194_05425.

## Propanoyl-CoA metabolism, propanoyl-CoA => succinyl-CoA (module M00741, complete in this genome)
(1) Propanoyl-CoA <=> (S)-Methylmalonyl-CoA. ATP + Propanoyl-CoA + HCO3- <=> ADP + Orthophosphate + (S)-Methylmalonyl-CoA (R01859, EC 6.4.1.3). Catalysed by propionyl-CoA carboxylase alpha subunit: DM194_18330; propionyl-CoA carboxylase beta subunit: DM194_18325.
(2) (S)-Methylmalonyl-CoA <=> (R)-Methylmalonyl-CoA. (R)-Methylmalonyl-CoA <=> (S)-Methylmalonyl-CoA (R02765, EC 5.1.99.1). Catalysed by methylmalonyl-CoA/ethylmalonyl-CoA epimerase: mce (DM194_07950).
(3) (R)-Methylmalonyl-CoA <=> Succinyl-CoA (R00833, EC 5.4.99.2). Catalysed by methylmalonyl-CoA mutase: DM194_18335.

## Assimilatory nitrate reduction, nitrate => ammonia (module M00531, complete in this genome)
(1) Nitrate <=> Nitrite. Nitrite + Acceptor + H2O <=> Nitrate + Reduced acceptor (R00798, EC 1.7.99.-). Catalysed by nitrate reductase / nitrite oxidoreductase, alpha subunit: DM194_21675; nitrate reductase / nitrite oxidoreductase, beta subunit: narH (DM194_21680); assimilatory nitrate reductase catalytic subunit: DM194_26530; nitrate reductase gamma subunit: narI (DM194_21690); nitrate reductase (cytochrome): DM194_00325, DM194_21475; nitrate reductase (cytochrome), electron transfer subunit: DM194_00320, DM194_21480.
(2) Nitrite <=> Ammonia. Ammonia + 3 NAD+ + 2 H2O <=> Nitrite + 3 NADH + 3 H+ (R00787, EC 1.7.1.4). Catalysed by nitrite reductase [NAD(P)H] small subunit: nirD (DM194_26525); nitrite reductase [NAD(P)H] large subunit: DM194_26520. Alternatively: Ammonia + 3 NADP+ + 2 H2O <=> Nitrite + 3 NADPH + 3 H+ (R00789, EC 1.7.1.4). Catalysed by nitrite reductase [NAD(P)H] small subunit: nirD; nitrite reductase [NAD(P)H] large subunit: DM194_26520.

## Phosphatidylcholine (PC) biosynthesis, PE => PC (module M00091, complete in this genome)
(1) Phosphatidylethanolamine <=> Phosphatidyl-N-methylethanolamine. S-Adenosyl-L-methionine + Phosphatidylethanolamine <=> S-Adenosyl-L-homocysteine + Phosphatidyl-N-methylethanolamine (R02056, EC 2.1.1.17). Catalysed by phosphatidylethanolamine/phosphatidyl-N-methylethanolamine N-methyltransferase: DM194_17310, DM194_25470.
(2) Phosphatidyl-N-methylethanolamine <=> Phosphatidyl-N-dimethylethanolamine. S-Adenosyl-L-methionine + Phosphatidyl-N-methylethanolamine <=> S-Adenosyl-L-homocysteine + Phosphatidyl-N-dimethylethanolamine (R03424, EC 2.1.1.71). Catalysed by phosphatidylethanolamine/phosphatidyl-N-methylethanolamine N-methyltransferase: DM194_17310, DM194_25470.
(3) Phosphatidyl-N-dimethylethanolamine <=> Phosphatidylcholine. S-Adenosyl-L-methionine + Phosphatidyl-N-dimethylethanolamine <=> S-Adenosyl-L-homocysteine + Phosphatidylcholine (R01320, EC 2.1.1.71). Catalysed by phosphatidylethanolamine/phosphatidyl-N-methylethanolamine N-methyltransferase: DM194_17310, DM194_25470.

## Phosphatidylethanolamine (PE) biosynthesis, PA => PS => PE (module M00093, complete in this genome)
(1) Phosphatidate <=> CDP-diacylglycerol. CTP + Phosphatidate <=> Diphosphate + CDP-diacylglycerol (R01799, EC 2.7.7.41). Catalysed by phosphatidate cytidylyltransferase: DM194_03960.
(2) CDP-diacylglycerol <=> Phosphatidylserine. CDP-diacylglycerol + L-Serine <=> CMP + Phosphatidylserine (R01800, EC 2.7.8.8). Catalysed by CDP-diacylglycerol---serine O-phosphatidyltransferase: DM194_07835.
(3) Phosphatidylserine <=> Phosphatidylethanolamine. Phosphatidylserine <=> Phosphatidylethanolamine + CO2 (R02055, EC 4.1.1.65). Catalysed by phosphatidylserine decarboxylase: DM194_07840.

## Arginine biosynthesis, ornithine => arginine (module M00844, complete in this genome)
(1) Carbamoyl phosphate + L-Ornithine <=> L-Citrulline. Carbamoyl phosphate + L-Ornithine <=> Orthophosphate + L-Citrulline (R01398, EC 2.1.3.3). Catalysed by ornithine carbamoyltransferase: argF (DM194_00665).
(2) L-Citrulline + L-Aspartate <=> N-(L-Arginino)succinate. ATP + L-Citrulline + L-Aspartate <=> AMP + Diphosphate + N-(L-Arginino)succinate (R01954, EC 6.3.4.5). Catalysed by argininosuccinate synthase: DM194_10590.
(3) N-(L-Arginino)succinate <=> L-Arginine + Fumarate. N-(L-Arginino)succinate <=> Fumarate + L-Arginine (R01086, EC 4.3.2.1). Catalysed by argininosuccinate lyase: argH (DM194_14975), argH (DM194_24245).

## Cysteine biosynthesis, serine => cysteine (module M00021, complete in this genome)
(1) L-Serine <=> O-Acetyl-L-serine. L-Serine + Acetyl-CoA <=> O-Acetyl-L-serine + CoA (R00586, EC 2.3.1.30). Catalysed by serine O-acetyltransferase: cysE (DM194_01950), cysE (DM194_07575), DM194_13760, cysE (DM194_23175).
(2) O-Acetyl-L-serine + Hydrogen sulfide <=> L-Cysteine. O-Acetyl-L-serine + Hydrogen sulfide <=> L-Cysteine + Acetate (R00897, EC 2.5.1.47). Catalysed by cysteine synthase: DM194_03890, DM194_06120, cysK (DM194_10185).

## Glutathione biosynthesis, glutamate => glutathione (module M00118, complete in this genome)
(1) L-Glutamate <=> gamma-L-Glutamyl-L-cysteine. ATP + L-Glutamate + L-Cysteine <=> ADP + Orthophosphate + gamma-L-Glutamyl-L-cysteine (R00894, EC 6.3.2.2). Catalysed by glutamate---cysteine ligase: DM194_02515; glutamate---cysteine ligase / carboxylate-amine ligase: DM194_01720.
(2) gamma-L-Glutamyl-L-cysteine <=> Glutathione. ATP + gamma-L-Glutamyl-L-cysteine + Glycine <=> ADP + Orthophosphate + Glutathione (R00497, EC 6.3.2.3). Catalysed by glutathione synthase: DM194_12105.

## Phosphate acetyltransferase-acetate kinase pathway, acetyl-CoA => acetate (module M00579, complete in this genome)
(1) Acetyl-CoA <=> Acetyl phosphate. Acetyl-CoA + Orthophosphate <=> CoA + Acetyl phosphate (R00230, EC 2.3.1.8). Catalysed by phosphate acetyltransferase: DM194_02195, DM194_20020.
(2) Acetyl phosphate <=> Acetate. ATP + Acetate <=> ADP + Acetyl phosphate (R00315, EC 2.7.2.1). Catalysed by acetate kinase: DM194_02200, DM194_20015.

## CAM (Crassulacean acid metabolism), light (module M00169, complete in this genome)
(1) (S)-Malate <=> Pyruvate + CO2. (S)-Malate + NADP+ <=> Pyruvate + CO2 + NADPH + H+ (R00216, EC 1.1.1.40). Catalysed by malate dehydrogenase (oxaloacetate-decarboxylating)(NADP+): DM194_11630, DM194_13455.
(2) Pyruvate <=> Phosphoenolpyruvate. ATP + Pyruvate + Orthophosphate <=> AMP + Phosphoenolpyruvate + Diphosphate (R00206, EC 2.7.9.1). Catalysed by pyruvate, orthophosphate dikinase: DM194_00480, DM194_15930.

## Proline degradation, proline => glutamate (module M00970, complete in this genome)
(1) L-Proline <=> (S)-1-Pyrroline-5-carboxylate. L-Proline + Quinone <=> (S)-1-Pyrroline-5-carboxylate + Hydroquinone (R01253, EC 1.5.5.2). Catalysed by RHH-type transcriptional regulator, proline utilization regulon repressor / proline dehydrogenase / delta 1-pyrroline-5-carboxylate dehydrogenase: putA (DM194_24820).
(2) (S)-1-Pyrroline-5-carboxylate <=> L-Glutamate 5-semialdehyde. L-Glutamate 5-semialdehyde <=> (S)-1-Pyrroline-5-carboxylate + H2O (R03314). Non-enzymatic.
(3) L-Glutamate 5-semialdehyde <=> L-Glutamate. L-Glutamate 5-semialdehyde + NADP+ + H2O <=> L-Glutamate + NADPH + H+ (R13148, EC 1.2.1.88). Catalysed by RHH-type transcriptional regulator, proline utilization regulon repressor / proline dehydrogenase / delta 1-pyrroline-5-carboxylate dehydrogenase: putA.

## UDP-GlcA/GalA biosynthesis, UDP-Glc => UDP-GlcA => UDP-GalA (module M00999, complete in this genome)
(1) UDP-glucose <=> UDP-glucuronate. UDP-glucose + H2O + 2 NAD+ <=> UDP-glucuronate + 2 NADH + 2 H+ (R00286, EC 1.1.1.22). Catalysed by UDPglucose 6-dehydrogenase: DM194_24025.
(2) UDP-glucuronate <=> UDP-D-galacturonate (R01385, EC 5.1.3.6). Catalysed by UDP-glucuronate 4-epimerase: DM194_08305.

## 3-Hydroxypropionate bi-cycle (module M00376, partly present)
(1) Acetyl-CoA <=> Malonyl-CoA. Reaction R00742 (accC, DM194_10085, DM194_11295, accB), as in step 1 of module M00082.
(2) Malonyl-CoA <=> 3-Oxopropanoate. Reaction R00740. No gene is listed for this step.
(3) 3-Oxopropanoate <=> 3-Hydroxypropanoate. 3-Hydroxypropanoate + NADP+ <=> 3-Oxopropanoate + NADPH + H+ (R09289, EC 1.1.1.-). Catalysed by 3-hydroxypropanoate dehydrogenase: DM194_18970.
(4) 3-Hydroxypropanoate <=> 3-Hydroxypropionyl-CoA. Reaction R09286. No gene is listed for this step.
(5) 3-Hydroxypropionyl-CoA <=> Propenoyl-CoA. 3-Hydroxypropionyl-CoA <=> Propenoyl-CoA + H2O (R03045, EC 4.2.1.17). Catalysed by enoyl-CoA hydratase: DM194_12455.
(6) Propenoyl-CoA <=> Propanoyl-CoA. Propanoyl-CoA + NADP+ <=> Propenoyl-CoA + NADPH + H+ (R00919, EC 1.3.1.-). Catalysed by acrylyl-CoA reductase (NADPH): DM194_24310.
(7) Propanoyl-CoA <=> (S)-Methylmalonyl-CoA. Reaction R01859 (DM194_18330, DM194_18325), as in step 1 of module M00741.
(8) (S)-Methylmalonyl-CoA <=> (R)-Methylmalonyl-CoA. Reaction R02765 (mce), as in step 2 of module M00741.
(9) (R)-Methylmalonyl-CoA <=> Succinyl-CoA. Reaction R00833 (DM194_18335), as in step 3 of module M00741.
(10) Succinyl-CoA <=> Succinate. Reaction R00406. No gene is listed for this step.
(11) Succinate <=> Fumarate. Reaction R02164 (DM194_10795, DM194_10790, sdhC, sdhD), as in step 8 of module M00009.
(12) Fumarate <=> (S)-Malate. Reaction R01082 (DM194_14465, fumC), as in step 9 of module M00009.
(13) (S)-Malate <=> L-Malyl-CoA. Reaction R00406. No gene is listed for this step.
(14) L-Malyl-CoA <=> Acetyl-CoA + Glyoxylate. Reaction R00473. No gene is listed for this step.
(15) From the product of step 6: Propanoyl-CoA <=> L-erythro-3-Methylmalyl-CoA. Reaction R00934. No gene is listed for this step.
(16) L-erythro-3-Methylmalyl-CoA <=> 2-Methylfumaryl-CoA. Reaction R05076. No gene is listed for this step.
(17) 2-Methylfumaryl-CoA <=> 3-Methylfumaryl-CoA (R09283, EC 5.4.1.3). Catalysed by 2-methylfumaryl-CoA isomerase: DM194_21385.
(18) 3-Methylfumaryl-CoA <=> (3S)-Citramalyl-CoA. 3-Methylfumaryl-CoA + H2O <=> (3S)-Citramalyl-CoA (R09282, EC 4.2.1.153). Catalysed by 3-methylfumaryl-CoA hydratase: DM194_21440.
(19) (3S)-Citramalyl-CoA <=> Acetyl-CoA + Pyruvate (R00237, EC 4.1.3.25). Catalysed by (S)-citramalyl-CoA lyase: DM194_21445.

## Reductive pentose phosphate cycle (Calvin cycle) (module M00165, partly present)
(1) CO2 + D-Ribulose 1,5-bisphosphate <=> 3-Phospho-D-glycerate. Reaction R00024. No gene is listed for this step.
(2) 3-Phospho-D-glycerate <=> 3-Phospho-D-glyceroyl phosphate. Reaction R01512 (pgk), as in step 7 of module M00001.
(3) 3-Phospho-D-glyceroyl phosphate <=> D-Glyceraldehyde 3-phosphate. Reaction R01061 (gap), as in step 6 of module M00001.
